Lysine degradation (saccharopine pathway) in Homo sapiens
Subsystem of S1SBMLmodel (stellaprins/Human1_RPE-PR), a genome-scale metabolic model of Homo sapiens. It holds 5 reactions and 3 genes.

reaction | equation | compartment | EC | gene rule | PMID
SACCD3m L-Lysine + 2-Oxoglutarate + NADPH + H+ --> N6-(L-1,3-Dicarboxypropyl)-L-lysine + NADP+ + H2O | H + NADPH + 2-Oxoglutarate + L-Lysine <-> H2O + NADP + N6-(L-1,3-Dicarboxypropyl)-L-lysine | mitochondrion | 1.5.1.8 | AASS | -
r0525 N6-(L-1,3-Dicarboxypropyl)-L-lysine+NAD++H2O-->L-Glutamate+L-2-Aminoadipate6-semialdehyde+NADH+H+ | H2O + NAD + N6-(L-1,3-Dicarboxypropyl)-L-lysine <-> H + NADH + L-Glutamate + L-2-Aminoadipate 6-semialdehyde | mitochondrion | 1.5.1.9 | AASS | -
AASAD3m L-2-Aminoadipate6-semialdehyde+NAD++H2O-->L-2-Aminoadipate+NADH+H+ | H2O + NAD + L-2-Aminoadipate 6-semialdehyde -> 2 H + NADH + L-2-Aminoadipate | mitochondrion | 1.2.1.31 | ALDH7A1 | -
r0450 L-2-Aminoadipate+2-Oxoglutarate-->2-Oxoadipate+L-Glutamate | L-2-Aminoadipate + 2-Oxoglutarate <-> 2-Oxoadipate + L-Glutamate | mitochondrion | 2.6.1.39 | AADAT | -
R03103 MitoCore L-2-Aminoadipate6-semialdehyde+NADP++H2O-->L-2-Aminoadipate+NADPH+H+ | H2O + NADP + L-2-Aminoadipate 6-semialdehyde -> 2 H + NADPH + L-2-Aminoadipate | mitochondrion | 1.2.1.31 | ALDH7A1 | -

Genes: AASS, ALDH7A1, AADAT